Organism: Saccharomyces cerevisiae S288C
Source: YMDB

Reactions of these enzymes among the pathway's metabolites
1. PA(12:0/16:0) + Hydrogen Ion + Cytidine triphosphate => Pyrophosphate + CDP-DG(12:0/16:0); enzyme: Phosphatidate cytidylyltransferase (CDS1), Phosphatidate cytidylyltransferase, mitochondrial (TAM41)
2. CDP-DG(12:0/16:0) + Glycerol 3-phosphate => PGP(16:0/16:0) + Hydrogen Ion + Cytidine monophosphate; enzyme: CDP-diacylglycerol--glycerol-3-phosphate 3-phosphatidyltransferase (PGS1)
3. PGP(16:0/16:0) + water => phosphate + PG(16:0/16:0); enzyme: Phosphatidylglycerophosphatase GEP4, mitochondrial (GEP4)
4. PG(16:0/16:0) + CDP-DG(20:1(11Z)/22:0) => Cytidine monophosphate + Hydrogen Ion + CL(12:0/16:0/20:1(11Z)/22:0); enzyme: Cardiolipin synthase (CRD1)
5. CL(12:0/16:0/20:1(11Z)/22:0) => 1-MLCL(0:0/16:0/16:0/16:0); enzyme: Cld1p (N1P9W4)
6. 2-MLCL(16:0/16:0/16:0/0:0) => CL(12:0/16:0/20:1(11Z)/22:0); enzyme: Taz1p (N1NWI7)

Proteins
Probable 1-acyl-sn-glycerol-3-phosphate acyltransferase (SLC1, YDL052C, P33333); Glycerol-3-phosphate O-acyltransferase 1 (GPT1, YBL011W, P32784); Glycerol-3-phosphate O-acyltransferase 2 (GPT2, YKR067W, P36148); Lysophospholipid acyltransferase (ALE1, YOR175C, Q08548); CDP-diacylglycerol--glycerol-3-phosphate 3-phosphatidyltransferase (PGS1, YCL004W, P25578); Phosphatidate cytidylyltransferase (CDS1, YBR029C, P38221); Cardiolipin synthase (CRD1, YDL142C, Q07560); Lipase 5 (TGL5, YOR081C, Q12043); Lipase 4 (TGL4, YKR089C, P36165); Phosphatidylglycerophosphatase GEP4, mitochondrial (GEP4, YHR100C, P38812); Taz1p (N1NWI7); Cld1p (N1P9W4); Mitochondrial distribution and morphology protein 35 (MDM35, YKL053C-A, O60200); Mitochondrial distribution and morphology protein 10 (MDM10, YAL010C, P18409); Maintenance of mitochondrial morphology protein 1 (MMM1, YLL006W, P41800); Mitochondrial distribution and morphology protein 34 (MDM34, YGL219C, P53083); Phosphatidate cytidylyltransferase, mitochondrial (TAM41, YGR046W, P53230); Protein UPS1, mitochondrial (UPS1, YLR193C, Q05776); Lysophosphatidic acid:oleoyl-CoA acyltransferase 1 (LOA1, YPR139C, Q06508); Mitochondrial distribution and morphology protein 12 (MDM12, YOL009C, Q92328)

Metabolites
Coenzyme A; Glycerol 3-phosphate; Pyrophosphate; LPA(16:0/0:0); Cytidine triphosphate; Palmityl-CoA; Dihydroxyacetone phosphate; Cytidine monophosphate; NADPH; NADP; hexadec-2-enoyl-CoA; palmitoyl-CoA; hydron; water; phosphate; PA(12:0/16:0); PA(16:0/16:1(9Z)); CL(12:0/16:0/20:1(11Z)/22:0); 1-MLCL(0:0/16:0/16:0/16:0); 2-MLCL(16:0/16:0/16:0/0:0); CDP-DG(12:0/16:0); CDP-DG(20:1(11Z)/22:0); PGP(16:0/16:0); PG(16:0/16:0); Glycerone phosphate

Pathway: Cardiolipin Biosynthesis CL(12:0/16:0/20:1(11Z)/22:0) (PW007267)